Lactobacillus reuteri strain 482_46 (Tjmoutinho/Lactobacillus): Peptidoglycan biosynthesis
Organism: Limosilactobacillus reuteri
7 reactions and 4 genes.
The model file names no subsystems; reactions are grouped by the subsystem or pathway that their identifiers have in BiGG, VMH, KEGG or MetaCyc, so a group may be only a fragment of its pathway.

reaction | equation | compartment | EC | gene rule | PMID
rxn02009_c: UDP-N-acetylmuramoyl-L-alanyl-D-glutamate:L-lysine gamma-ligase (ADP-forming) | ATP + L-Lysine + UDP-N-acetylmuramoyl-L-alanyl-D-glutamate <=> ADP + Phosphate + H+ + UDP-N-acetylmuramoyl-L-alanyl-D-glutamyl-L-lysine | cytosol | 6.3.2.7 | 1598_._175_._peg_._2102 | -
rxn03901_c: Undecaprenyl-diphosphate phosphohydrolase | H2O + Bactoprenyl diphosphate => Phosphate + 2 H+ + Undecaprenylphosphate | cytosol | 3.6.1.27 | - | -
rxn03903_c: UDPMurAc(oyl-L-Ala-D-gamma-Glu-L-Lys-D-Ala-D-Ala):undecaprenyl-phosphate phospho-N-acetylmuramoyl-pentapeptide-transferase | Undecaprenylphosphate + UDPMurAc(oyl-L-Ala-D-gamma-Glu-L-Lys-D-Ala-D-Ala) <=> UMP + MurAc(oyl-L-Ala-D-gamma-Glu-L-Lys-D-Ala-D-Ala)-diphospho- undecaprenol | cytosol | 2.7.8.13 | 1598_._175_._peg_._1150 | -
rxn03904_c: UDP-N-acetylmuramoyl-L-alanyl-gamma-D-glutamyl-meso-2,6-diaminopimeloyl-D-alanyl-D-alanine:undecaprenyl-phosphate phospho-N-acetylmuramoyl-pentapeptide-transferase | Undecaprenylphosphate + UDP-N-acetylmuramoyl-L-alanyl-D-glutamyl-6-carboxy-L-lysyl-D-alanyl- D-alanine <=> UMP + Undecaprenyl-diphospho-N-acetylmuramoyl-L-alanyl-D-glutamyl-meso-2-6-diaminopimeloyl-D-alanyl-D-alanine | cytosol | 2.7.8.13 | 1598_._175_._peg_._1150 | -
rxn03408_c: UDP-N-acetyl-D-glucosamine:undecaprenyl-diphospho-N-acetylmuramoyl-L-alanyl-gamma-D-glutamyl-meso-2,6-diaminopimeloyl-D-alanyl-D-alanine 4-beta-N-acetylglucosaminlytransferase | UDP-N-acetylglucosamine + Undecaprenyl-diphospho-N-acetylmuramoyl-L-alanyl-D-glutamyl-meso-2-6-diaminopimeloyl-D-alanyl-D-alanine <=> UDP + Undecaprenyl-diphospho-N-acetylmuramoyl--N-acetylglucosamine-L-ala-D-glu-meso-2-6-diaminopimeloyl-D-ala-D-ala | cytosol | 2.4.1.227 | 1598_._175_._peg_._1152 | -
rxn03933_c: UDP-N-acetyl-D-glucosamine:N-acetyl-alpha-D-muramyl(oyl-L-Ala-gamma-D-Glu-L-Lys-D-Ala-D-Ala)-diphosphoundecaprenol 4-beta-N-acetylglucosaminlytransferase | UDP-N-acetylglucosamine + MurAc(oyl-L-Ala-D-gamma-Glu-L-Lys-D-Ala-D-Ala)-diphospho- undecaprenol <=> UDP + Undecaprenyl-diphospho-N-acetylmuramoyl-(N-acetylglucosamine)-L-alanyl-gamma-D-glutamyl-L-lysyl-D-alanyl-D-alanine | cytosol | 2.4.1.227 | 1598_._175_._peg_._1152 | -
rxn03407_c: Undecaprenyl-diphospho-N-acetylmuramoyl-(N-acetylglucosamine)-L-alanyl-gamma-D-glutamyl-L-lysyl-D-alanyl-D-alanine:ammonia ligase (ADP-forming) | ATP + NH3 + Undecaprenyl-diphospho-N-acetylmuramoyl-(N-acetylglucosamine)-L-alanyl-gamma-D-glutamyl-L-lysyl-D-alanyl-D-alanine => ADP + Phosphate + H+ + Undecaprenyl-diphospho-N-acetylmuramoyl-(N-acetylglucosamine)-L-alanyl-D-isoglutaminyl-L-lysyl-D-alanyl-D-alanine | cytosol | 6.3.5.- | 1598_._175_._peg_._2109 | -

Genes: 1598_._175_._peg_._1152, 1598_._175_._peg_._1150, 1598_._175_._peg_._2102, 1598_._175_._peg_._2109